AGORA2 Escherichia coli TW07945: Plant polysaccharide degradation
Organism: Escherichia coli TW07945
3 reactions and 1 gene.

- H2O + Melibiose -> D-Galactose + D-glucose in the cytosol. a-galactosidase (melibiose) (EC 3.2.1.22), encoded by ECTW07945_RS01310.
- H2O + Stachyose <-> D-Galactose + Raffinose in the cytosol. a-galactosidase (stachyose) (EC 3.2.1.22), encoded by ECTW07945_RS01310.
- H2O + Raffinose -> D-Galactose + Sucrose in the cytosol. Raffinose galactohydrolase (EC 3.2.1.22), encoded by ECTW07945_RS01310.